One subsystem of Generated from BioCyc Pathway/Genome Database (bernardnguyen/RetSynth), a genome-scale metabolic model of an organism or community that the file does not name: 9 reactions and 6 genes.

1. RXN-15074, EC 2.3.3.-
   3-phosphonopyruvate + acetyl-CoA + H2O => 2-phosphonomethylmalate + coenzyme A + H+  (CCO-CYTOSOL)
   Genes: G-17896

2. RXN-15075, EC 5.4.99.-
   2-phosphonomethylmalate => 3-phosphonomethylmalate  (CCO-CYTOSOL)

3. RXN-15076, EC 4.1.1.-
   3-phosphonomethylmalate + H+ + an oxidized electron acceptor => 2-oxo-4-phosphonobutanoate + CO2 + a reduced electron acceptor  (CCO-CYTOSOL)

4. 2-amino-4-phosphonobutyrate synthase, EC 2.6.1.-
   2-oxo-4-phosphonobutanoate + an aminated amino group donor <=> 2-amino-4-phosphonobutanoate + a deaminated amino group donor  (CCO-CYTOSOL)

5. RXN-15078
   2-amino-4-phosphonobutanoate + CTP + H+ => CMP-5'-3-aminopropylphosphonate + diphosphate + CO2  (CCO-CYTOSOL)
   Genes: G-17897

6. RXN-15079, EC 1.14.13.-
   CMP-5'-3-aminopropylphosphonate + NADPH + oxygen => CMP-5'-N-hydroxy-3-aminopropylphosphonate + NADP+ + H2O  (CCO-CYTOSOL)
   Genes: G-17898

7. RXN-15080, EC 2.3.1.-
   CMP-5'-N-hydroxy-3-aminopropylphosphonate + acetyl-CoA => CMP-5'-3-(N-acetyl-N-hydroxy)aminopropylphosphonate + coenzyme A  (CCO-CYTOSOL)
   Genes: G-17899

8. RXN-15081, EC 3.1.4.-
   CMP-5'-3-(N-acetyl-N-hydroxy)aminopropylphosphonate + H2O => FR-900098 + CMP + H+  (CCO-CYTOSOL)
   Genes: G-17900

9. RXN-15082, EC 1.14.11.-
   FR-900098 + 2-oxoglutarate + oxygen => FR-33289 + succinate + CO2  (CCO-CYTOSOL)
   Genes: G-17901

Genes: G-17898, G-17901, G-17897, G-17900, G-17896, G-17899

Subsystem: FR-900098 and FR-33289 antibiotics biosynthesis